EMBL GEMs Escherichia coli O83 H1 str NRG 857C: Transport, Inner Membrane (part 3 of 3)
Organism: Escherichia coli O83 H1 str NRG 857C
314 reactions and 287 genes.
The model file names no subsystems; reactions are grouped by the subsystem or pathway that their identifiers have in BiGG, VMH, KEGG or MetaCyc, so a group may be only a fragment of its pathway.

reaction | equation | compartment | EC | gene rule | PMID
PE160abcpp: Phosphatidylethanolamine transport via ABC system (n-C16:0, periplasm) | ATP [cytosol] + H2O [cytosol] + Phosphatidylethanolamine (dihexadecanoyl, n-C16:0) [cytosol] -> ADP [cytosol] + H+ [cytosol] + Phosphate [cytosol] + Phosphatidylethanolamine (dihexadecanoyl, n-C16:0) [periplasm] | several | - | YP_006118787.1 or YP_006119195.1 | -
PE161abcpp: Phosphatidylethanolamine transport via ABC system (n-C16:1, periplasm) | ATP [cytosol] + H2O [cytosol] + Phosphatidylethanolamine (dihexadec-9enoyl, n-C16:1) [cytosol] -> ADP [cytosol] + H+ [cytosol] + Phosphate [cytosol] + Phosphatidylethanolamine (dihexadec-9enoyl, n-C16:1) [periplasm] | several | - | YP_006118787.1 or YP_006119195.1 | -
PE180abcpp: Phosphatidylethanolamine transport via ABC system (n-C18:0, periplasm) | ATP [cytosol] + H2O [cytosol] + Phosphatidylethanolamine (dioctadecanoyl, n-C18:0) [cytosol] -> ADP [cytosol] + H+ [cytosol] + Phosphate [cytosol] + Phosphatidylethanolamine (dioctadecanoyl, n-C18:0) [periplasm] | several | - | YP_006118787.1 or YP_006119195.1 | -
PE181abcpp: Phosphatidylethanolamine transport via ABC system (n-C18:1, periplasm) | ATP [cytosol] + H2O [cytosol] + Phosphatidylethanolamine (dioctadec-11-enoyl, n-C18:1) [cytosol] -> ADP [cytosol] + H+ [cytosol] + Phosphate [cytosol] + Phosphatidylethanolamine (dioctadec-11-enoyl, n-C18:1) [periplasm] | several | - | YP_006118787.1 or YP_006119195.1 | -
PG120abcpp: Phosphatidylglycerol transport via ABC system (n-C12:0, periplasm) | ATP [cytosol] + H2O [cytosol] + Phosphatidylglycerol (didodecanoyl, n-C12:0) [cytosol] -> ADP [cytosol] + H+ [cytosol] + Phosphate [cytosol] + Phosphatidylglycerol (didodecanoyl, n-C12:0) [periplasm] | several | - | YP_006118787.1 or YP_006119195.1 | -
PG140abcpp: Phosphatidylglycerol transport via ABC system (n-C14:0, periplasm) | ATP [cytosol] + H2O [cytosol] + Phosphatidylglycerol (ditetradecanoyl, n-C14:0) [cytosol] -> ADP [cytosol] + H+ [cytosol] + Phosphate [cytosol] + Phosphatidylglycerol (ditetradecanoyl, n-C14:0) [periplasm] | several | - | YP_006118787.1 or YP_006119195.1 | -
PG141abcpp: Phosphatidylglycerol transport via ABC system (n-C14:1, periplasm) | ATP [cytosol] + H2O [cytosol] + Phosphatidylglycerol (ditetradec-7-enoyl, n-C14:1) [cytosol] -> ADP [cytosol] + H+ [cytosol] + Phosphate [cytosol] + Phosphatidylglycerol (ditetradec-7-enoyl, n-C14:1) [periplasm] | several | - | YP_006118787.1 or YP_006119195.1 | -
PG160abcpp: Phosphatidylglycerol transport via ABC system (n-C16:0, periplasm) | ATP [cytosol] + H2O [cytosol] + Phosphatidylglycerol (dihexadecanoyl, n-C16:0) [cytosol] -> ADP [cytosol] + H+ [cytosol] + Phosphate [cytosol] + Phosphatidylglycerol (dihexadecanoyl, n-C16:0) [periplasm] | several | - | YP_006118787.1 or YP_006119195.1 | -
PG161abcpp: Phosphatidylglycerol transport via ABC system (n-C16:1, periplasm) | ATP [cytosol] + H2O [cytosol] + Phosphatidylglycerol (dihexadec-9-enoyl, n-C16:1) [cytosol] -> ADP [cytosol] + H+ [cytosol] + Phosphate [cytosol] + Phosphatidylglycerol (dihexadec-9-enoyl, n-C16:1) [periplasm] | several | - | YP_006118787.1 or YP_006119195.1 | -
PG180abcpp: Phosphatidylglycerol transport via ABC system (n-C18:0, periplasm) | ATP [cytosol] + H2O [cytosol] + Phosphatidylglycerol (dioctadecanoyl, n-C18:0) [cytosol] -> ADP [cytosol] + H+ [cytosol] + Phosphate [cytosol] + Phosphatidylglycerol (dioctadecanoyl, n-C18:0) [periplasm] | several | - | YP_006118787.1 or YP_006119195.1 | -
PG181abcpp: Phosphatidylglycerol transport via ABC system (n-C18:1, periplasm) | ATP [cytosol] + H2O [cytosol] + Phosphatidylglycerol (dioctadec-11-enoyl, n-C18:1) [cytosol] -> ADP [cytosol] + H+ [cytosol] + Phosphate [cytosol] + Phosphatidylglycerol (dioctadec-11-enoyl, n-C18:1) [periplasm] | several | - | YP_006118787.1 or YP_006119195.1 | -
PGP120abcpp: Phosphatidylglycerophosphate transport via ABC system (n-C12:0, periplasm) | ATP [cytosol] + H2O [cytosol] + Phosphatidylglycerophosphate (didodecanoyl, n-C12:0) [cytosol] -> ADP [cytosol] + H+ [cytosol] + Phosphate [cytosol] + Phosphatidylglycerophosphate (didodecanoyl, n-C12:0) [periplasm] | several | - | YP_006118787.1 or YP_006119195.1 | -
PGP140abcpp: Phosphatidylglycerophosphate transport via ABC system (n-C14:0, periplasm) | ATP [cytosol] + H2O [cytosol] + Phosphatidylglycerophosphate (ditetradecanoyl, n-C14:0) [cytosol] -> ADP [cytosol] + H+ [cytosol] + Phosphate [cytosol] + Phosphatidylglycerophosphate (ditetradecanoyl, n-C14:0) [periplasm] | several | - | YP_006118787.1 or YP_006119195.1 | -
PGP141abcpp: Phosphatidylglycerophosphate transport via ABC system (n-C14:1, periplasm) | ATP [cytosol] + H2O [cytosol] + Phosphatidylglycerophosphate (ditetradec-7-enoyl, n-C14:1) [cytosol] -> ADP [cytosol] + H+ [cytosol] + Phosphate [cytosol] + Phosphatidylglycerophosphate (ditetradec-7-enoyl, n-C14:1) [periplasm] | several | - | YP_006118787.1 or YP_006119195.1 | -
PGP160abcpp: Phosphatidylglycerophosphate transport via ABC system (n-C16:0, periplasm) | ATP [cytosol] + H2O [cytosol] + Phosphatidylglycerophosphate (dihexadecanoyl, n-C16:0) [cytosol] -> ADP [cytosol] + H+ [cytosol] + Phosphate [cytosol] + Phosphatidylglycerophosphate (dihexadecanoyl, n-C16:0) [periplasm] | several | - | YP_006118787.1 or YP_006119195.1 | -
PGP161abcpp: Phosphatidylglycerophosphate transport via ABC system (n-C16:1, periplasm) | ATP [cytosol] + H2O [cytosol] + Phosphatidylglycerophosphate (dihexadec-9-enoyl, n-C16:1) [cytosol] -> ADP [cytosol] + H+ [cytosol] + Phosphate [cytosol] + Phosphatidylglycerophosphate (dihexadec-9-enoyl, n-C16:1) [periplasm] | several | - | YP_006118787.1 or YP_006119195.1 | -
PGP180abcpp: Phosphatidylglycerophosphate transport via ABC system (n-C18:0, periplasm) | ATP [cytosol] + H2O [cytosol] + Phosphatidylglycerophosphate (dioctadecanoyl, n-C18:0) [cytosol] -> ADP [cytosol] + H+ [cytosol] + Phosphate [cytosol] + Phosphatidylglycerophosphate (dioctadecanoyl, n-C18:0) [periplasm] | several | - | YP_006118787.1 or YP_006119195.1 | -
PGP181abcpp: Phosphatidylglycerophosphate transport via ABC system (n-C18:1, periplasm) | ATP [cytosol] + H2O [cytosol] + Phosphatidylglycerophosphate (dioctadec-11-enoyl, n-C18:1) [cytosol] -> ADP [cytosol] + H+ [cytosol] + Phosphate [cytosol] + Phosphatidylglycerophosphate (dioctadec-11-enoyl, n-C18:1) [periplasm] | several | - | YP_006118787.1 or YP_006119195.1 | -
PHEt2rpp: L-phenylalanine reversible transport via proton symport (periplasm) | H+ [periplasm] + L-Phenylalanine [periplasm] <-> H+ [cytosol] + L-Phenylalanine [cytosol] | several | - | YP_006118477.1 or YP_006118882.1 or YP_006119817.1 or YP_006121787.1 | -
PNTOt4pp: Pantothenate sodium symporter (periplasm) | Sodium [periplasm] + (R)-Pantothenate [periplasm] -> Sodium [cytosol] + (R)-Pantothenate [cytosol] | several | - | YP_006121576.1 | -
PPALtpp: Propanal transport via channel (periplasm) | Propanal [cytosol] <-> Propanal [periplasm] | several | - | - | -
PPAt4pp: Na+/Propionate symporter (periplasm) | Sodium [periplasm] + Propionate (n-C3:0) [periplasm] -> Sodium [cytosol] + Propionate (n-C3:0) [cytosol] | several | - | YP_006119346.1 | -
PPPNt2rpp: 3-phenylpropionate transport via proton symport, reversible (periplasm) | H+ [periplasm] + Phenylpropanoate [periplasm] <-> H+ [cytosol] + Phenylpropanoate [cytosol] | several | - | YP_006120874.1 | -
PROabcpp: L-proline transport via ABC system (periplasm) | ATP [cytosol] + H2O [cytosol] + L-Proline [periplasm] -> ADP [cytosol] + H+ [cytosol] + Phosphate [cytosol] + L-Proline [cytosol] | several | - | (YP_006120973.1 and YP_006120974.1 and YP_006120975.1) or (YP_006121587.1 and YP_006121588.1 and YP_006121589.1 and YP_006121590.1) | -
PROt2rpp: L-proline reversible transport via proton symport (periplasm) | H+ [periplasm] + L-Proline [periplasm] <-> H+ [cytosol] + L-Proline [cytosol] | several | - | YP_006118740.1 or YP_006122466.1 | -
PROGLYabcpp: L-Prolinylglycine (Pro-Gly) transport via ABC system (periplasm) | ATP [cytosol] + H2O [cytosol] + L-Prolinylglycine [periplasm] -> ADP [cytosol] + H+ [cytosol] + Phosphate [cytosol] + L-Prolinylglycine [cytosol] | several | - | (YP_006119693.1 and YP_006119695.1 and YP_006119697.1 and YP_006120559.1 and YP_006122429.1) or (YP_006121861.1 and YP_006121862.1 and YP_006121863.1 and YP_006121864.1 and YP_006121866.1) | -
PROt4pp: Na+/Proline-L symporter (periplasm) | Sodium [periplasm] + L-Proline [periplasm] -> Sodium [cytosol] + L-Proline [cytosol] | several | - | YP_006119346.1 | -
PTRCabcpp: Putrescine transport via ABC system (periplasm) | ATP [cytosol] + H2O [cytosol] + Putrescine [periplasm] -> ADP [cytosol] + H+ [cytosol] + Phosphate [cytosol] + Putrescine [cytosol] | several | 3.6.3.31 | YP_006120117.1 or (YP_006119132.1 and YP_006119133.1 and YP_006119134.1 and YP_006119135.1) or (YP_006119446.1 and YP_006119447.1 and YP_006119448.1 and YP_006119449.1) or (YP_006119446.1 and YP_006119447.1 and YP_006119448.1 and YP_006121513.1) or (YP_006119782.1 and YP_006119783.1 and YP_006119784.1 and YP_006119785.1) | -
PTRCORNt7pp: Putrescine/ornithine antiporter (periplasm) | Ornithine [cytosol] + Putrescine [periplasm] <-> Putrescine [cytosol] + Ornithine [periplasm] | several | - | YP_006118988.1 | -
ARGORNt7pp: Arginine/ornithine antiporter (periplasm) | Ornithine [cytosol] + L-Arginine [periplasm] <-> L-Arginine [cytosol] + Ornithine [periplasm] | several | - | YP_006119966.1 | -
ARGAGMt7pp: Arginine/agmatine antiport (periplasm) | Agmatine [cytosol] + L-Arginine [periplasm] <-> L-Arginine [cytosol] + Agmatine [periplasm] | several | - | YP_006122470.1 or YP_006122554.1 | -
ARGt3pp: L-arginine transport out via proton antiport (cytoplasm to periplasm) | L-Arginine [cytosol] + H+ [periplasm] -> H+ [cytosol] + L-Arginine [periplasm] | several | - | YP_006121212.1 | -
ARGabcpp: L-arginine transport via ABC system (periplasm) | ATP [cytosol] + H2O [cytosol] + L-Arginine [periplasm] -> ADP [cytosol] + L-Arginine [cytosol] + H+ [cytosol] + Phosphate [cytosol] | several | 3.6.3.21 | (YP_006120686.1 and YP_006120687.1 and YP_006120688.1 and YP_006120690.1) or (YP_006121587.1 and YP_006121588.1 and YP_006121589.1 and YP_006121590.1) or (YP_006119138.1 and YP_006119139.1 and YP_006119140.1 and YP_006119141.1 and YP_006119142.1) | -
ORNabcpp: Ornithine transport via ABC system (periplasm) | ATP [cytosol] + H2O [cytosol] + Ornithine [periplasm] -> ADP [cytosol] + H+ [cytosol] + Ornithine [cytosol] + Phosphate [cytosol] | several | 3.6.3.21 | YP_006120686.1 and YP_006120687.1 and YP_006120688.1 and YP_006120690.1 | -
PTRCt2pp: Putrescine transport in via proton symport | H+ [periplasm] + Putrescine [periplasm] -> H+ [cytosol] + Putrescine [cytosol] | several | - | YP_006118988.1 or YP_006120403.1 | -
PYDAMtpp: Pyridoxamine import | Pyridoxamine [periplasm] -> Pyridoxamine [cytosol] | several | - | - | -
PYDXNtpp: Pyridoxine import | Pyridoxine [periplasm] -> Pyridoxine [cytosol] | several | - | - | -
PYDXtpp: Pyridoxal import | Pyridoxal [periplasm] -> Pyridoxal [cytosol] | several | - | - | -
RIBabcpp: D-ribose transport via ABC system (periplasm) | ATP [cytosol] + H2O [cytosol] + D-Ribose [periplasm] -> ADP [cytosol] + H+ [cytosol] + Phosphate [cytosol] + D-Ribose [cytosol] | several | 3.6.3.17 | YP_006121570.1 or (YP_006122442.1 and YP_006122443.1 and YP_006122444.1) or (YP_006122075.1 and YP_006122076.1 and YP_006122077.1 and YP_006122078.1) or (YP_006122642.1 and YP_006122643.1 and YP_006122644.1 and YP_006122645.1) | -
RMNtpp: L-rhamnose transport via proton symport (periplasm) | H+ [periplasm] + L-Rhamnose [periplasm] -> H+ [cytosol] + L-Rhamnose [cytosol] | several | - | YP_006122243.1 | -
SALCHS4abcpp: Salmochelin S4 transport via ABC system periplasm | ATP [cytosol] + H2O [cytosol] + Salmochelin-S4 [cytosol] -> ADP [cytosol] + H+ [cytosol] + Phosphate [cytosol] + Salmochelin-S4 [periplasm] | several | - | YP_006162190.1 | -
SBTptspp: D-sorbitol transport via PEP:Pyr PTS (periplasm) | Phosphoenolpyruvate [cytosol] + D-Sorbitol [periplasm] -> Pyruvate [cytosol] + D-Sorbitol 6-phosphate [cytosol] | several | - | YP_006120772.1 and YP_006120773.1 and YP_006120991.1 and YP_006120992.1 and YP_006120993.1 | -
SERt2rpp: L-serine reversible transport via proton symport (periplasm) | H+ [periplasm] + L-Serine [periplasm] <-> H+ [cytosol] + L-Serine [cytosol] | several | - | YP_006121085.1 or YP_006121158.1 or YP_006121443.1 | -
SERt4pp: L-serine via sodium symport (periplasm) | Sodium [periplasm] + L-Serine [periplasm] -> Sodium [cytosol] + L-Serine [cytosol] | several | - | YP_006121419.1 | -
SKMt2pp: Shikimate transport in via proton symport (periplasm) | H+ [periplasm] + Shikimate [periplasm] -> H+ [cytosol] + Shikimate [cytosol] | several | - | YP_006119887.1 or YP_006120342.1 or YP_006122216.1 | -
SUCptspp: Sucrose transport via PEP:Pyr  (periplasm) | Phosphoenolpyruvate [cytosol] + Sucrose [periplasm] -> Pyruvate [cytosol] + Sucrose 6-phosphate [cytosol] | several | - | YP_006120772.1 and YP_006120773.1 and YP_006120774.1 and YP_006120784.1 | -
SULFACabcpp: Sulfoacetate transport via ABC system (periplasm) | ATP [cytosol] + H2O [cytosol] + Sulfoacetate [periplasm] -> ADP [cytosol] + H+ [cytosol] + Phosphate [cytosol] + Sulfoacetate [cytosol] | several | - | YP_006119214.1 and YP_006119215.1 and YP_006119217.1 | -
TAGptspp: D Tagatose transport via PEPPyr PTS periplasm | Phosphoenolpyruvate [cytosol] + D-Tagatose [periplasm] -> Pyruvate [cytosol] + D-Tagatose-1-phosphate [cytosol] | several | - | - | -
TARTt2_3pp: D-tartrate transport via proton symport (3 H) (periplasm) | 3 H+ [periplasm] + D-tartrate [periplasm] -> 3 H+ [cytosol] + D-tartrate [cytosol] | several | - | YP_006122478.1 | -
TAURabcpp: Taurine transport via ABC system (periplasm) | ATP [cytosol] + H2O [cytosol] + Taurine [periplasm] -> ADP [cytosol] + H+ [cytosol] + Phosphate [cytosol] + Taurine [cytosol] | several | 3.6.3.36 | YP_006118707.1 and YP_006118708.1 and YP_006118709.1 | -
THMabcpp: Thiamine transport via ABC system (periplasm) | ATP [cytosol] + H2O [cytosol] + Thiamin [periplasm] -> ADP [cytosol] + H+ [cytosol] + Phosphate [cytosol] + Thiamin [cytosol] | several | - | YP_006118435.1 and YP_006118436.1 and YP_006118437.1 | -
THMDt2pp: Thymidine transport in via proton symport (periplasm) | H+ [periplasm] + Thymidine [periplasm] <-> H+ [cytosol] + Thymidine [cytosol] | several | - | YP_006120755.1 or YP_006120762.1 or YP_006121257.1 | -
THYMt3pp: Thymine transport out via proton antiport (periplasm) | Thymine [cytosol] + H+ [periplasm] -> H+ [cytosol] + Thymine [periplasm] | several | - | - | -
TREptspp: Trehalose transport via PEP:Pyr PTS (periplasm) | Phosphoenolpyruvate [cytosol] + Trehalose [periplasm] -> Pyruvate [cytosol] + Alpha,alpha'-Trehalose 6-phosphate [cytosol] | several | 2.7.1.69 | YP_006120772.1 and YP_006120773.1 and YP_006120774.1 and YP_006122655.1 | -
TRPt2rpp: L-tryptophan reversible transport via proton symport (periplasm) | H+ [periplasm] + L-Tryptophan [periplasm] <-> H+ [cytosol] + L-Tryptophan [cytosol] | several | - | YP_006118477.1 or YP_006119817.1 or YP_006121481.1 or YP_006122037.1 | -
TYRt2rpp: L-tyrosine reversible transport via proton symport (periplasm) | H+ [periplasm] + L-Tyrosine [periplasm] <-> H+ [cytosol] + L-Tyrosine [cytosol] | several | - | YP_006118477.1 or YP_006118882.1 or YP_006119817.1 or YP_006120263.1 or YP_006121787.1 | -
UHBZ1t_pp: UHBZ1t LPAREN pp RPAREN | H+ [periplasm] + 4-Hydroxybenzoate [periplasm] <-> 4-Hydroxybenzoate [cytosol] + H+ [cytosol] | several | - | YP_006119957.1 | -
URAt2pp: Uracil transport in via proton symport (periplasm) | H+ [periplasm] + Uracil [periplasm] -> H+ [cytosol] + Uracil [cytosol] | several | - | YP_006119336.1 or YP_006120831.1 | -
UREAtpp: Urea transport via facilitate diffusion (periplasm) | Urea [periplasm] <-> Urea [cytosol] | several | - | YP_006122263.1 | -
URIt2pp: Uridine transport in via proton symport (periplasm) | H+ [periplasm] + Uridine [periplasm] <-> H+ [cytosol] + Uridine [cytosol] | several | - | YP_006120755.1 or YP_006120762.1 or YP_006121257.1 | -
VALabcpp: L-valine transport via ABC system (periplasm) | ATP [cytosol] + H2O [cytosol] + L-Valine [periplasm] -> ADP [cytosol] + H+ [cytosol] + Phosphate [cytosol] + L-Valine [cytosol] | several | - | (YP_006121587.1 and YP_006121588.1 and YP_006121589.1 and YP_006121590.1) or (YP_006121768.1 and YP_006121769.1 and YP_006121770.1 and YP_006121771.1 and YP_006121774.1) | -
VALt2rpp: L-valine reversible transport via proton symport (periplasm) | H+ [periplasm] + L-Valine [periplasm] <-> H+ [cytosol] + L-Valine [cytosol] | several | - | YP_006118739.1 or (YP_006120977.1 and YP_006120978.1) | -
XANt2pp: Xanthine transport in via proton symport (periplasm) | H+ [periplasm] + Xanthine [periplasm] -> H+ [cytosol] + Xanthine [cytosol] | several | - | YP_006121176.1 or YP_006121976.1 | -
XTSNt2rpp: Xanthosine transport via proton symport (periplasm) | H+ [periplasm] + Xanthosine [periplasm] <-> H+ [cytosol] + Xanthosine [cytosol] | several | - | YP_006120762.1 | -
XYLabcpp: D-xylose transport via ABC system (periplasm) | ATP [cytosol] + H2O [cytosol] + D-Xylose [periplasm] -> ADP [cytosol] + H+ [cytosol] + Phosphate [cytosol] + D-Xylose [cytosol] | several | - | YP_006121893.1 and YP_006121894.1 and YP_006121895.1 | -
XYLt2pp: D-xylose transport in via proton symport (periplasm) | H+ [periplasm] + D-Xylose [periplasm] -> H+ [cytosol] + D-Xylose [cytosol] | several | - | YP_006120129.1 or YP_006122215.1 | -
XYLUt2pp: L-xylulose transport in via proton symport (periplasm) | H+ [periplasm] + L-Xylulose [periplasm] -> H+ [cytosol] + L-Xylulose [cytosol] | several | - | YP_006121905.1 and YP_006121906.1 and YP_006121907.1 | -
ARBabcpp: L-arabinose transport via ABC system (periplasm) | ATP [cytosol] + H2O [cytosol] + L-Arabinose [periplasm] -> ADP [cytosol] + L-Arabinose [cytosol] + H+ [cytosol] + Phosphate [cytosol] | several | 3.6.3.17 | YP_006120255.1 and YP_006120256.1 and YP_006120257.1 | -
ARBt2rpp: L-arabinose transport via proton symport (periplasm) | L-Arabinose [periplasm] + H+ [periplasm] <-> L-Arabinose [cytosol] + H+ [cytosol] | several | - | YP_006120135.1 or YP_006121154.1 | -
ARBt3ipp: L-arabinose transport via proton antiport (periplasm) | L-Arabinose [cytosol] + H+ [periplasm] -> H+ [cytosol] + L-Arabinose [periplasm] | several | - | YP_006119866.1 or YP_006120019.1 | -
CADVtpp: Lysine/Cadaverine antiporter (periplasm) | 1,5-Diaminopentane [cytosol] + H+ [periplasm] + L-Lysine [periplasm] -> H+ [cytosol] + L-Lysine [cytosol] + 1,5-Diaminopentane [periplasm] | several | - | YP_006122488.1 or YP_006122554.1 | -
LYSt3pp: L-lysine transport out via proton antiport (cytoplasm to periplasm) | L-Lysine [cytosol] + H+ [periplasm] -> H+ [cytosol] + L-Lysine [periplasm] | several | - | YP_006120159.1 or YP_006121212.1 | -
LYSabcpp: L-lysine transport via ABC system (periplasm) | ATP [cytosol] + H2O [cytosol] + L-Lysine [periplasm] -> ADP [cytosol] + H+ [cytosol] + L-Lysine [cytosol] + Phosphate [cytosol] | several | 3.6.3.21 | YP_006120686.1 and YP_006120687.1 and YP_006120688.1 and YP_006120690.1 | -
LYSt2pp: L-lysine transport in via proton symport (periplasm) | H+ [periplasm] + L-Lysine [periplasm] -> H+ [cytosol] + L-Lysine [cytosol] | several | - | YP_006120538.1 | -
CRNDabcpp: D-carnitine transport via ABC system (periplasm) | ATP [cytosol] + H2O [cytosol] + D-Carnitine [periplasm] -> ADP [cytosol] + D-Carnitine [cytosol] + H+ [cytosol] + Phosphate [cytosol] | several | - | YP_006120973.1 and YP_006120974.1 and YP_006120975.1 | -
CRNDt2rpp: D-carnitine outward transport (H+ antiport) | D-Carnitine [periplasm] + H+ [periplasm] <-> D-Carnitine [cytosol] + H+ [cytosol] | several | - | YP_006122466.1 | -
CRNt8pp: L-carnitine/D-carnitine antiporter (periplasm) | D-Carnitine [cytosol] + L-Carnitine [periplasm] -> L-Carnitine [cytosol] + D-Carnitine [periplasm] | several | - | YP_006118407.1 | -
CYSabc2pp: L-cysteine export via ABC system (cytoplasm to periplasm) | ATP [cytosol] + L-Cysteine [cytosol] + H2O [cytosol] -> ADP [cytosol] + H+ [cytosol] + Phosphate [cytosol] + L-Cysteine [periplasm] | several | 3.6.3.21 | YP_006119170.1 and YP_006119171.1 | -
CYSabcpp: L-cysteine uptake via ABC system (periplasm) | ATP [cytosol] + H2O [cytosol] + L-Cysteine [periplasm] -> ADP [cytosol] + L-Cysteine [cytosol] + H+ [cytosol] + Phosphate [cytosol] | several | 3.6.3.21 | YP_006120270.1 and YP_006120271.1 and YP_006120273.1 | -
CYStpp: L-cysteine export via facilitated transport | L-Cysteine [cytosol] -> L-Cysteine [periplasm] | several | - | YP_006119877.1 or YP_006120312.1 or YP_006120911.1 | -
DARBabcpp: D-arabinose transport via ABC system (periplasm) | ATP [cytosol] + H2O [cytosol] + D Arabinose [periplasm] -> ADP [cytosol] + H+ [cytosol] + Phosphate [cytosol] + D Arabinose [cytosol] | several | - | (YP_006120255.1 and YP_006120256.1 and YP_006120257.1) or (YP_006120255.1 and YP_006120257.1 and YP_006121721.1) | -
DARBt3ipp: D-arabinose transport via proton antiport (periplasm) | H+ [periplasm] + D Arabinose [cytosol] -> H+ [cytosol] + D Arabinose [periplasm] | several | - | YP_006118447.1 or YP_006119866.1 or YP_006120019.1 | -
DARBt2rpp: D-arabinose transport via proton symport (periplasm) | H+ [periplasm] + D Arabinose [periplasm] -> H+ [cytosol] + D Arabinose [cytosol] | several | - | YP_006120135.1 or YP_006121154.1 or YP_006122673.1 | -
FORt2pp: Formate transport via proton symport (uptake only, periplasm) | Formate [periplasm] + H+ [periplasm] -> Formate [cytosol] + H+ [cytosol] | several | - | YP_006119185.1 | -
FORtppi: Formate transport via diffusion (cytoplasm to periplasm) | Formate [cytosol] -> Formate [periplasm] | several | - | YP_006119185.1 | -
OXFOt4pp: Oxalate:Formate antiporter (periplasm) | Formate [cytosol] + Oxalate [periplasm] <-> Oxalate [cytosol] + Formate [periplasm] | several | - | YP_006121874.1 | -
GTHRDabc2pp: Glutathione export via ABC system (cytoplasm to periplasm) | ATP [cytosol] + Reduced glutathione [cytosol] + H2O [cytosol] -> ADP [cytosol] + H+ [cytosol] + Phosphate [cytosol] + Reduced glutathione [periplasm] | several | - | YP_006118788.1 or (YP_006119170.1 and YP_006119171.1) | -
GTHRDabcpp: Reduced glutathione via ABC system (periplasm) | ATP [cytosol] + H2O [cytosol] + Reduced glutathione [periplasm] -> ADP [cytosol] + Reduced glutathione [cytosol] + H+ [cytosol] + Phosphate [cytosol] | several | - | YP_006119108.1 and YP_006119109.1 and YP_006119110.1 and YP_006119111.1 | -
INDOLEt2pp: Indole transport via proton symport, irreversible (periplasm) | H+ [cytosol] + Indole [cytosol] -> H+ [periplasm] + Indole [periplasm] | several | - | YP_006118801.1 or YP_006121833.1 or (YP_006119690.1 and YP_006121833.1) or (YP_006121583.1 and YP_006121584.1) or (YP_006121366.1 and YP_006121583.1 and YP_006121584.1) or (YP_006121366.1 and YP_006121583.1 and YP_006121834.1) | -
INDOLEt2rpp: Indole transport via proton symport, reversible (periplasm) | H+ [periplasm] + Indole [periplasm] <-> H+ [cytosol] + Indole [cytosol] | several | - | YP_006121481.1 | -
LCTSt3ipp: Lactose transport via proton aniport (periplasm) | Lactose [cytosol] + H+ [periplasm] -> H+ [cytosol] + Lactose [periplasm] | several | - | YP_006119866.1 or YP_006120019.1 or YP_006120551.1 | -
LCTStpp: Lactose transport via proton symport (periplasm) | H+ [periplasm] + Lactose [periplasm] <-> H+ [cytosol] + Lactose [cytosol] | several | - | YP_006118696.1 | -
MELIBt2pp: Melibiose transport in via symport (periplasm) | H+ [periplasm] + Melibiose [periplasm] -> H+ [cytosol] + Melibiose [cytosol] | several | - | - | -
MELIBt3ipp: Melibiose transport in via antiport (periplasm) | Melibiose [cytosol] + H+ [periplasm] -> H+ [cytosol] + Melibiose [periplasm] | several | - | YP_006119866.1 or YP_006120019.1 | -
SPMDabcpp: Spermidine transport via ABC system (periplasm) | ATP [cytosol] + H2O [cytosol] + Spermidine [periplasm] -> ADP [cytosol] + H+ [cytosol] + Phosphate [cytosol] + Spermidine [cytosol] | several | 3.6.3.31 | (YP_006119446.1 and YP_006119447.1 and YP_006119448.1 and YP_006119449.1) or (YP_006119446.1 and YP_006119447.1 and YP_006119448.1 and YP_006121513.1) or (YP_006119782.1 and YP_006119783.1 and YP_006119784.1 and YP_006119785.1) | -
SPMDt3pp: Spermidine transport out via proton antiport (periplasm) | Spermidine [cytosol] + H+ [periplasm] -> H+ [cytosol] + Spermidine [periplasm] | several | - | YP_006119960.1 and YP_006119961.1 | -
THRabcpp: L-threonine transport via ABC system (periplasm) | ATP [cytosol] + H2O [cytosol] + L-Threonine [periplasm] -> ADP [cytosol] + H+ [cytosol] + Phosphate [cytosol] + L-Threonine [cytosol] | several | - | YP_006121768.1 and YP_006121769.1 and YP_006121770.1 and YP_006121771.1 and YP_006121774.1 | -
THRt2pp: L-threonine efflux transport via proton antiport (periplasm) | L-Threonine [cytosol] + H+ [periplasm] -> H+ [cytosol] + L-Threonine [periplasm] | several | - | YP_006118686.1 or YP_006119093.1 or YP_006122137.1 | -
THRt2rpp: L-threonine reversible transport via proton symport (periplasm) | H+ [periplasm] + L-Threonine [periplasm] <-> H+ [cytosol] + L-Threonine [cytosol] | several | - | YP_006121443.1 | -
THRt4pp: L-threonine  via sodium symport (periplasm) | Sodium [periplasm] + L-Threonine [periplasm] -> Sodium [cytosol] + L-Threonine [cytosol] | several | - | YP_006121419.1 | -